One subsystem of SRR9275468.asm1 (Gibbons-Lab/2021_microbiome_course_data), a genome-scale metabolic model of an organism or community that the file does not name: 3 reactions and 4 genes.
The model file names no subsystems; reactions are grouped by the subsystem or pathway that their identifiers have in BiGG, VMH, KEGG or MetaCyc, so a group may be only a fragment of its pathway.

1. Acid phosphatase (FMN), EC 3.1.3.102, 3.1.3.2
   FMN C17H19N4O9P + H2O → Phosphate + Riboflavin C17H20N4O6  (cytosol)
   Genes: k79_26_5 or k79_46_6

2. GTP cyclohydrolase II
   GTP + 3 H2O → 2 5 Diamino 6 hydroxy 4 5 phosphoribosylamino pyrimidine + Formate + 2 H+ + Diphosphate  (cytosol)
   Genes: k79_137_13

3. Diaminohydroxyphosphoribosylaminopyrimidine deaminase
   2 5 Diamino 6 hydroxy 4 5 phosphoribosylamino pyrimidine + H2O + H+ → 5-Amino-6-(5'-phosphoribosylamino)uracil + Ammonium  (cytosol)
   Genes: k79_382_21

Subsystem: Riboflavin metabolism